One subsystem of C_symbiosum (DriesClose/Validation-PaRMMoSaHN), a genome-scale metabolic model of an organism or community that the file does not name: 65 reactions and 15 genes.

1. Succinyl-CoA:acetyl-CoA C-acyltransferase, EC 2.3.1.9, 2.3.1.16
   CoA + 3-Oxoadipyl-CoA → Acetyl-CoA + Succinyl-CoA  (cytosol)
   Genes: NOEMGP_10645 or NOEMGP_14215 or NOEMGP_15040

2. acetyl-CoA:propanoyl-CoA 2-C-acetyltransferase, EC 2.3.1.9, 2.3.1.16
   Acetyl-CoA + Propionyl-CoA ⇌ CoA + 2-Methylacetoacetyl-CoA  (cytosol)
   Genes: NOEMGP_10645 or NOEMGP_14215 or NOEMGP_15040

3. (2S,3S)-3-hydroxy-2-methylbutanoyl-CoA:NAD+ oxidoreductase, EC 1.1.1.178
   NAD + 2-methyl-3-hydroxy-butyryl-CoA ⇌ H+ + NADH + 2-Methylacetoacetyl-CoA  (cytosol)

4. 3-hydroxy-2-methylbutyryl-CoA-dehydrogenase, EC 1.1.1.178
   NAD + 3-Hydroxy-2-methyl-butyryl-CoA ⇌ 2 H+ + NADH + 2-Methylacetoacetyl-CoA  (cytosol)

5. butanoyl-CoA:acetyl-CoA C-butanoyltransferase, EC 2.3.1.9, 2.3.1.16
   Acetyl-CoA + Butyryl-CoA ⇌ CoA + 3-Oxohexanoyl-CoA  (cytosol)
   Genes: NOEMGP_10645 or NOEMGP_14215 or NOEMGP_15040

6. (S)-Hydroxyhexanoyl-CoA:NAD+ oxidoreductase, EC 1.1.1.35
   NAD + (S)-Hydroxyhexanoyl-CoA ⇌ H+ + NADH + 3-Oxohexanoyl-CoA  (cytosol)
   Genes: NOEMGP_10635 or NOEMGP_14205 or NOEMGP_15045

7. Octanoyl-CoA:acetyl-CoA C-acyltransferase, EC 2.3.1.9, 2.3.1.16
   Acetyl-CoA + Octanoyl-CoA ⇌ CoA + 3-Oxodecanoyl-CoA  (cytosol)
   Genes: NOEMGP_10645 or NOEMGP_14215 or NOEMGP_15040

8. (S)-Hydroxydecanoyl-CoA:NAD+ oxidoreductase, EC 1.1.1.35
   NAD + (S)-Hydroxydecanoyl-CoA ⇌ H+ + NADH + 3-Oxodecanoyl-CoA  (cytosol)
   Genes: NOEMGP_10635 or NOEMGP_14205 or NOEMGP_15045

9. myristoyl-CoA:acetylCoA C-myristoyltransferase, EC 2.3.1.9, 2.3.1.16
   Acetyl-CoA + Myristoyl-CoA ⇌ CoA + 3-Oxopalmitoyl-CoA  (cytosol)
   Genes: NOEMGP_10645 or NOEMGP_14215 or NOEMGP_15040

10. (S)-3-Hydroxyhexadecanoyl-CoA:NAD+ oxidoreductase, EC 1.1.1.35
   NAD + (S)-3-Hydroxyhexadecanoyl-CoA ⇌ H+ + NADH + 3-Oxopalmitoyl-CoA  (cytosol)
   Genes: NOEMGP_10635 or NOEMGP_14205 or NOEMGP_15045

11. Decanoyl-CoA:acetyl-CoA C-acyltransferase, EC 2.3.1.9, 2.3.1.16
   Acetyl-CoA + Decanoyl-CoA ⇌ CoA + 3-Oxododecanoyl-CoA  (cytosol)
   Genes: NOEMGP_10645 or NOEMGP_14215 or NOEMGP_15040

12. (S)-3-Hydroxydodecanoyl-CoA:NAD+ oxidoreductase, EC 1.1.1.35
   NAD + (S)-3-Hydroxydodecanoyl-CoA ⇌ H+ + NADH + 3-Oxododecanoyl-CoA  (cytosol)
   Genes: NOEMGP_10635 or NOEMGP_14205 or NOEMGP_15045

13. Hexanoyl-CoA:acetyl-CoA C-acyltransferase, EC 2.3.1.9, 2.3.1.16
   Acetyl-CoA + Hexanoyl-CoA ⇌ CoA + 3-Oxooctanoyl-CoA  (cytosol)
   Genes: NOEMGP_10645 or NOEMGP_14215 or NOEMGP_15040

14. (S)-Hydroxyoctanoyl-CoA:NAD+ oxidoreductase, EC 1.1.1.35
   NAD + (S)-Hydroxyoctanoyl-CoA ⇌ H+ + NADH + 3-Oxooctanoyl-CoA  (cytosol)
   Genes: NOEMGP_10635 or NOEMGP_14205 or NOEMGP_15045

15. rxn03796, EC 2.3.1.9, 2.3.1.16
   CoA + Benzoyl acetyl-CoA ⇌ H+ + Acetyl-CoA + Benzoyl-CoA  (cytosol)
   Genes: NOEMGP_10645 or NOEMGP_14215 or NOEMGP_15040

16. Acyl-CoA:acetyl-CoA C-acyltransferase, EC 2.3.1.9, 2.3.1.16
   Acetyl-CoA + Acyl-CoA ⇌ CoA + 3-Oxoacyl-CoA  (cytosol)
   Genes: NOEMGP_10645 or NOEMGP_14215 or NOEMGP_15040

17. (3S)-3-Hydroxyacyl-CoA:NAD+ oxidoreductase, EC 1.1.1.35
   NAD + (S)-3-Hydroxyacyl-CoA ⇌ H+ + NADH + 3-Oxoacyl-CoA  (cytosol)
   Genes: NOEMGP_10635 or NOEMGP_14205 or NOEMGP_15045

18. Lauroyl-CoA:acetyl-CoA C-acyltransferase, EC 2.3.1.9, 2.3.1.16
   Acetyl-CoA + Lauroyl-CoA ⇌ CoA + 3-Oxotetradecanoyl-CoA  (cytosol)
   Genes: NOEMGP_10645 or NOEMGP_14215 or NOEMGP_15040

19. (S)-3-Hydroxytetradecanoyl-CoA:NAD+ oxidoreductase, EC 1.1.1.35
   H+ + NADH + 3-Oxotetradecanoyl-CoA → NAD + (S)-3-Hydroxytetradecanoyl-CoA  (cytosol)
   Genes: NOEMGP_10635 or NOEMGP_14205 or NOEMGP_15045

20. (S)-3-Hydroxytetradecanoyl-CoA hydro-lyase, EC 4.2.1.74
   (S)-3-Hydroxytetradecanoyl-CoA ⇌ H2O + (2E)-Tetradecenoyl-CoA  (cytosol)
   Genes: NOEMGP_10640 or NOEMGP_10675 or NOEMGP_14210 or NOEMGP_15035

21. rxn07681, EC 2.3.1.9, 2.3.1.16
   Acetyl-CoA + OPC6-CoA ⇌ CoA + 3-Oxo-OPC8-CoA  (cytosol)
   Genes: NOEMGP_10645 or NOEMGP_14215 or NOEMGP_15040

22. rxn07680, EC 1.1.1.35
   NAD + 3-Hydroxy-OPC8-CoA ⇌ H+ + NADH + 3-Oxo-OPC8-CoA  (cytosol)
   Genes: NOEMGP_10635 or NOEMGP_14205 or NOEMGP_15045

23. rxn07685, EC 2.3.1.9, 2.3.1.16
   Acetyl-CoA + OPC4-CoA ⇌ CoA + 3-Oxo-OPC6-CoA  (cytosol)
   Genes: NOEMGP_10645 or NOEMGP_14215 or NOEMGP_15040

24. rxn07684, EC 1.1.1.35
   NAD + 3-Hydroxy-OPC6-CoA ⇌ H+ + NADH + 3-Oxo-OPC6-CoA  (cytosol)
   Genes: NOEMGP_10635 or NOEMGP_14205 or NOEMGP_15045

25. rxn07689, EC 2.3.1.9, 2.3.1.16
   Acetyl-CoA + (+)-7-Isojasmonic acid CoA ⇌ CoA + 3-Oxo-OPC4-CoA  (cytosol)
   Genes: NOEMGP_10645 or NOEMGP_14215 or NOEMGP_15040

26. rxn07688, EC 1.1.1.35
   NAD + 3-Hydroxy-OPC4-CoA ⇌ H+ + NADH + 3-Oxo-OPC4-CoA  (cytosol)
   Genes: NOEMGP_10635 or NOEMGP_14205 or NOEMGP_15045

27. rxn07727, EC 2.3.1.9, 2.3.1.16
   Acetyl-CoA + (4Z,7Z,10Z,13Z,16Z,19Z)-Docosahexaenoyl-CoA ⇌ CoA + (6Z,9Z,12Z,15Z,18Z,21Z)-3-Oxotetracosahexa-6,9,12,15,18,21-enoyl-CoA  (cytosol)
   Genes: NOEMGP_10645 or NOEMGP_14215 or NOEMGP_15040

28. rxn07743, EC 2.3.1.9, 2.3.1.16
   Acetyl-CoA + (4Z,7Z,10Z,13Z,16Z)-Docosapentaenoyl-CoA ⇌ CoA + (6Z,9Z,12Z,15Z,18Z)-3-Oxotetracosapenta-6,9,12,15,18-enoyl-CoA  (cytosol)
   Genes: NOEMGP_10645 or NOEMGP_14215 or NOEMGP_15040

29. 7-methyl-3-oxo-6-octenoyl-CoA:acetyl-CoA C-acyltransferase, EC 2.3.1.9, 2.3.1.16
   CoA + 7-Methyl-3-oxo-6-octenoyl-CoA ⇌ Acetyl-CoA + 5-Methylhex-4-enoyl-CoA  (cytosol)
   Genes: NOEMGP_10645 or NOEMGP_14215 or NOEMGP_15040

30. 3-methylcrotonyl-CoA:acetyl-CoA C-acyltransferase, EC 2.3.1.9, 2.3.1.16
   CoA + 5-Methyl-3-oxo-4-hexenoyl-CoA ⇌ H+ + Acetyl-CoA + Dimethylacryloyl-CoA  (cytosol)
   Genes: NOEMGP_10645 or NOEMGP_14215 or NOEMGP_15040

31. 3-Hydroxyisopentyl-CoA hydro-lyase, EC 4.2.1.17
   3-Hydroxyisovaleryl-CoA ⇌ H2O + H+ + Dimethylacryloyl-CoA  (cytosol)
   Genes: NOEMGP_10640 or NOEMGP_10675 or NOEMGP_14210 or NOEMGP_15035

32. Butanoate:CoA ligase (AMP-forming), EC 6.2.1.3
   ATP + CoA + Butyrate → PPi + H+ + AMP + Butyryl-CoA  (cytosol)

33. (S)-3-Hydroxybutanoyl-CoA:NAD+ oxidoreductase, EC 1.1.1.35
   NAD + (S)-3-Hydroxybutyryl-CoA ⇌ H+ + NADH + Acetoacetyl-CoA  (cytosol)
   Genes: NOEMGP_10635 or NOEMGP_14205 or NOEMGP_15045

34. 3-Hydroxypropionyl-CoA hydro-lyase, EC 4.2.1.116
   3-Hydroxypropanoyl-CoA ⇌ H2O + Acrylyl-CoA  (cytosol)
   Genes: NOEMGP_10640 or NOEMGP_10675 or NOEMGP_14210 or NOEMGP_15035

35. (S)-3-Hydroxydodecanoyl-CoA hydro-lyase, EC 4.2.1.74
   (S)-3-Hydroxydodecanoyl-CoA ⇌ H2O + (2E)-Dodecenoyl-CoA  (cytosol)
   Genes: NOEMGP_10640 or NOEMGP_10675 or NOEMGP_14210 or NOEMGP_15035

36. (2S,3S)-3-Hydroxy-2-methylbutanoyl-CoA hydro-liase, EC 4.2.1.17
   2-methyl-3-hydroxy-butyryl-CoA ⇌ H2O + Tiglyl-CoA  (cytosol)
   Genes: NOEMGP_10640 or NOEMGP_10675 or NOEMGP_14210 or NOEMGP_15035

37. 2-methyl-branched-chain-acyl-CoA:NAD+ 2-oxidoreductase, EC 1.3.8.5, 1.3.1.52
   H+ + NADH + Tiglyl-CoA → NAD + 2-Methylbutyryl-CoA  (cytosol)
   Genes: NOEMGP_08315 or NOEMGP_09935 or NOEMGP_10630 or NOEMGP_10690 or NOEMGP_13935

38. Enoyl-CoA-hydratase-1, EC 4.2.1.17
   H2O + H+ + Tiglyl-CoA ⇌ 3-Hydroxy-2-methyl-butyryl-CoA  (cytosol)
   Genes: NOEMGP_10640 or NOEMGP_10675 or NOEMGP_14210 or NOEMGP_15035

39. (S)-3-Hydroxyisobutyryl-CoA hydro-lyase, EC 4.2.1.17
   H2O + Methacrylyl-CoA ⇌ (S)-3-Hydroxyisobutyryl-CoA  (cytosol)
   Genes: NOEMGP_10640 or NOEMGP_10675 or NOEMGP_14210 or NOEMGP_15035

40. (S)-3-Hydroxyhexadecanoyl-CoA hydro-lyase, EC 4.2.1.74
   (S)-3-Hydroxyhexadecanoyl-CoA ⇌ H2O + (2E)-Hexadecenoyl-CoA  (cytosol)
   Genes: NOEMGP_10640 or NOEMGP_10675 or NOEMGP_14210 or NOEMGP_15035

41. (S)-Hydroxydecanoyl-CoA hydro-lyase, EC 4.2.1.74
   (S)-Hydroxydecanoyl-CoA ⇌ H2O + (2E)-Decenoyl-CoA  (cytosol)
   Genes: NOEMGP_10640 or NOEMGP_10675 or NOEMGP_14210 or NOEMGP_15035

42. (S)-Hydroxyoctanoyl-CoA hydro-lyase, EC 4.2.1.74
   (S)-Hydroxyoctanoyl-CoA ⇌ H2O + (2E)-Octenoyl-CoA  (cytosol)
   Genes: NOEMGP_10640 or NOEMGP_10675 or NOEMGP_14210 or NOEMGP_15035

43. (S)-Hydroxyhexanoyl-CoA hydro-lyase, EC 4.2.1.74
   (S)-Hydroxyhexanoyl-CoA ⇌ H2O + (2E)-Hexenoyl-CoA  (cytosol)
   Genes: NOEMGP_10640 or NOEMGP_10675 or NOEMGP_14210 or NOEMGP_15035

44. Hexanoyl-CoA:(acceptor) 2,3-oxidoreductase, EC 1.3.8.1
   H+ + FAD + Hexanoyl-CoA ⇌ FADH2 + (2E)-Hexenoyl-CoA  (cytosol)
   Genes: NOEMGP_08315 or NOEMGP_09935 or NOEMGP_10630 or NOEMGP_10690 or NOEMGP_13935

45. 3alpha,7alpha,24-trihydroxy-5beta-cholestanoyl-CoA:NAD+ oxidoreductase, EC 1.1.1.35
   NAD + 3alpha,7alpha,24-Trihydroxy-5beta-cholestanoyl-CoA ⇌ H+ + NADH + 3alpha,7alpha-Dihydroxy-5beta-24-oxocholestanoyl-CoA  (cytosol)
   Genes: NOEMGP_10635 or NOEMGP_14205 or NOEMGP_15045

46. acetyl-CoA C-acyltransferase, putative / 3-ketoacyl-CoA thiolase, putative, EC 2.3.1.9, 2.3.1.16
   CoA + 3alpha,7alpha-Dihydroxy-5beta-24-oxocholestanoyl-CoA → Propionyl-CoA + Chenodeoxyglycocholoyl-CoA  (cytosol)
   Genes: NOEMGP_10645 or NOEMGP_14215 or NOEMGP_15040

47. 3alpha,7alpha,12alpha,24-tetrahydroxy-5beta-cholestanoyl-CoA:NAD+ oxidoreductase, EC 1.1.1.35
   NAD + 3alpha,7alpha,12alpha,24-Tetrahydroxy-5beta-cholestanoyl-CoA ⇌ H+ + NADH + 3alpha,7alpha,12alpha-Trihydroxy-5beta-24-oxocholestanoyl-CoA  (cytosol)
   Genes: NOEMGP_10635 or NOEMGP_14205 or NOEMGP_15045

48. 3alpha,7alpha,12alpha,24-tetrahydroxy-5beta-cholestanoyl-CoA:NAD+ oxidoreductase, EC 1.1.1.35
   NAD + (24R,25R)-3alpha,7alpha,12alpha,24-Tetrahydroxy-5beta-cholestan-26- oyl-CoA ⇌ H+ + NADH + 3alpha,7alpha,12alpha-Trihydroxy-5beta-24-oxocholestanoyl-CoA  (cytosol)
   Genes: NOEMGP_10635 or NOEMGP_14205 or NOEMGP_15045

49. (3S)-3-Hydroxyacyl-CoA:NAD+ oxidoreductase, EC 1.1.1.35
   NAD + (Hydroxymethylphenyl)succinyl-CoA ⇌ H+ + NADH + Benzoylsuccinyl-CoA  (cytosol)
   Genes: NOEMGP_10635 or NOEMGP_14205 or NOEMGP_15045

50. cis-2-Methyl-5-isopropylhexa-2,5-dienoyl-CoA hydro-lyase, EC 4.2.1.17
   H2O + cis-2-Methyl-5-isopropylhexa-2,5-dienoyl-CoA ⇌ 3-Hydroxy-2,6-dimethyl-5-methylene-heptanoyl-CoA  (cytosol)
   Genes: NOEMGP_10640 or NOEMGP_10675 or NOEMGP_14210 or NOEMGP_15035

51. trans-2-Methyl-5-isopropylhexa-2,5-dienoyl-CoA hydro-lyase, EC 4.2.1.17
   H2O + trans-2-Methyl-5-isopropylhexa-2,5-dienoyl-CoA ⇌ 3-Hydroxy-2,6-dimethyl-5-methylene-heptanoyl-CoA  (cytosol)
   Genes: NOEMGP_10640 or NOEMGP_10675 or NOEMGP_14210 or NOEMGP_15035

52. (S)-3-hydroxyacyl-CoA:NAD+ oxidoreductase, EC 1.1.1.35
   H+ + NADH + 3-Oxoadipyl-CoA → NAD + (3S)-3-Hydroxyadipyl-CoA  (cytosol)
   Genes: NOEMGP_10635 or NOEMGP_14205 or NOEMGP_15045

53. (3S)-3-hydroxyacyl-CoA hydro-lyase, EC 4.2.1.17
   H2O + 5-Carboxy-2-pentenoyl-CoA ⇌ H+ + (3S)-3-Hydroxyadipyl-CoA  (cytosol)
   Genes: NOEMGP_10640 or NOEMGP_10675 or NOEMGP_14210 or NOEMGP_15035

54. (3S)-3-Hydroxyacyl-CoA hydro-lyase, EC 4.2.1.74
   (S)-3-Hydroxyacyl-CoA ⇌ H2O + trans-2-Enoyl-CoA  (cytosol)
   Genes: NOEMGP_10640 or NOEMGP_10675 or NOEMGP_14210 or NOEMGP_15035

55. (3R)-3-Hydroxyacyl-CoA hydro-lyase, EC 4.2.1.17
   (R)-3-Hydroxyacyl-CoA ⇌ H2O + cis-2,3-Dehydroacyl-CoA  (cytosol)
   Genes: NOEMGP_10640 or NOEMGP_10675 or NOEMGP_14210 or NOEMGP_15035

56. rxn07679, EC 4.2.1.74
   3-Hydroxy-OPC8-CoA ⇌ H2O + trans-2-Enoyl-OPC8-CoA  (cytosol)
   Genes: NOEMGP_10640 or NOEMGP_10675 or NOEMGP_14210 or NOEMGP_15035

57. rxn07683, EC 4.2.1.74
   3-Hydroxy-OPC6-CoA ⇌ H2O + trans-2-Enoyl-OPC6-CoA  (cytosol)
   Genes: NOEMGP_10640 or NOEMGP_10675 or NOEMGP_14210 or NOEMGP_15035

58. rxn07687, EC 4.2.1.74
   3-Hydroxy-OPC4-CoA ⇌ H2O + trans-2-Enoyl-OPC4-CoA  (cytosol)
   Genes: NOEMGP_10640 or NOEMGP_10675 or NOEMGP_14210 or NOEMGP_15035

59. 3-hydroxy-5-methylhex-4-enoyl-CoA hydro-lyase, EC 4.2.1.17
   H2O + (2E)-5-Methylhexa-2,4-dienoyl-CoA ⇌ 3-Hydroxy-5-methylhex-4-enoyl-CoA  (cytosol)
   Genes: NOEMGP_10640 or NOEMGP_10675 or NOEMGP_14210 or NOEMGP_15035

60. 3-hydroxy-5-methylhex-4-enoyl-CoA:NAD+ oxidoreductase, EC 1.1.1.35
   NAD + 3-Hydroxy-5-methylhex-4-enoyl-CoA ⇌ H+ + NADH + 5-Methyl-3-oxo-4-hexenoyl-CoA  (cytosol)
   Genes: NOEMGP_10635 or NOEMGP_14205 or NOEMGP_15045

61. 3-hydroxyacyl-CoA dehydratase (3-hydroxyoctadecanoyl-CoA), EC 4.2.1.17
   (S)-3-Hydroxyoctadecanoyl-CoA ⇌ H2O + (2E)-Octadecenoyl-CoA  (cytosol)
   Genes: NOEMGP_10640 or NOEMGP_10675 or NOEMGP_14210 or NOEMGP_15035

62. 3-hydroxyacyl-CoA dehydrogenase (3-oxooctadecanoyl-CoA), EC 1.1.1.35
   NAD + (S)-3-Hydroxyoctadecanoyl-CoA → H+ + NADH + 3-Oxostearoyl-CoA  (cytosol)
   Genes: NOEMGP_10635 or NOEMGP_14205 or NOEMGP_15045

63. 3-ketoacyl-CoA thiolase, EC 2.3.1.9, 2.3.1.16
   CoA + 3-Oxostearoyl-CoA → H+ + Acetyl-CoA + Palmitoyl-CoA  (cytosol)
   Genes: NOEMGP_10645 or NOEMGP_14215 or NOEMGP_15040

64. Enoyl-CoA hydratase, EC 4.2.1.17
   H2O + H+ + Methacrylyl-CoA ⇌ 3-Hydroxyisobutyryl-CoA  (cytosol)
   Genes: NOEMGP_10640 or NOEMGP_10675 or NOEMGP_14210 or NOEMGP_15035

65. 3-Hydroxy-2-methylpropanoate:NAD+ oxidoreductase, EC 1.1.1.35
   NAD + (2R)-3-hydroxy-2-methylpropanoate ⇌ H+ + NADH + (2S)-2-methyl-3-oxopropanoate  (cytosol)
   Genes: NOEMGP_10635 or NOEMGP_14205 or NOEMGP_15045

Subsystem: 2-methyl-branched fatty acid beta-oxidation